A KEGG organism pathway
Organism: Aeromonas hydrophila subsp. hydrophila AL09-71 (Prokaryotes > Bacteria > other Gammaproteobacteria > Aeromonas)
Derived from the reference map by orthology, which does not show that the pathway is active here.

Genes:
V428_20620: DNA mismatch repair protein MutS [K03555]
V428_04885: DNA mismatch repair protein MutL [K03572]
V428_03595: DNA mismatch repair protein MutH [K03573]
uvrD (V428_01205): DNA-dependent helicase II [K03657; EC 5.6.2.4]
V428_10570: exonuclease I [K01141; EC 3.1.11.1]
xseA (V428_13485): exodeoxyribonuclease VII large subunit [K03601; EC 3.1.11.6]
V428_18400: exodeoxyribonuclease VII small subunit [K03602; EC 3.1.11.6]
V428_18150: ssDNA exonuclease RecJ [K07462; EC 3.1.-.-]
V428_21825: single-stranded DNA-binding protein [K03111]
dnaE (V428_06550): DNA polymerase III subunit alpha [K02337; EC 2.7.7.7]
V428_00010: DNA polymerase III subunit beta [K02338; EC 2.7.7.7]
V428_12230: DNA polymerase III subunit gamma/tau [K02343; EC 2.7.7.7]
V428_18050: DNA polymerase III subunit delta [K02340; EC 2.7.7.7]
V428_12000: ATPase AAA [K02341; EC 2.7.7.7]
V428_08915: DNA polymerase III subunit epsilon [K02342; EC 2.7.7.7]
V428_13240: DNA polymerase III subunit epsilon [K02342; EC 2.7.7.7]
V428_20515: DNA polymerase III subunit chi [K02339; EC 2.7.7.7]
V428_03870: hypothetical protein [K02344; EC 2.7.7.7]
ligA (V428_06735): NAD-dependent DNA ligase LigA [K01972; EC 6.5.1.2]
V428_17735: DNA adenine methylase [K06223; EC 2.1.1.72]

The pathway described above: Mismatch repair - Aeromonas hydrophila subsp. hydrophila AL09-71
KEGG pathway ahr03430
Class: Genetic Information Processing > Replication and repair
